Organism: Bos taurus
Category: Metabolite Pathway / Metabolic
Propagated by homology from SMP0016829

Summary:
A triglyceride (TG, triacylglycerol, TAG, or triacylglyceride) is an ester derived from glycerol and three fatty acids. Triglycerides are the main constituents of body fat in humans and other animals, as well as vegetable fat. They are also present in the blood to enable the bidirectional transference of adipose fat and blood glucose from the liver, and are a major component of human skin oils (Wikipedia). De novo biosynthesis of triglycerides is also known as the phosphatidic acid pathway, and it is mainly associated with the liver and adipose tissue. All membrane-localized enzymes are coloured dark green in the image. First, dihydroxyacetone phosphate (or glycerone phosphate) from glycolysis is used by the cytosolic enzyme glycerol-3-phosphate dehydrogenase [NAD(+)] to synthesize sn-glycerol 3-phosphate. Second, the mitochondrial outer membrane enzyme glycerol-3-phosphate acyltransferase esterifies an acyl-group to the sn-1 position of sn-glycerol 3-phosphate to form 1-acyl-sn-glycerol 3-phosphate (lysophosphatidic acid or LPA). The next three steps are localized to the endoplasmic reticulum membrane. The enzyme 1-acyl-sn-glycerol-3-phosphate acyltransferase converts LPA into phosphatidic acid (1,2-diacyl-sn-glycerol 3-phosphate) by esterifying an acyl-group to the sn-2 position of the glycerol backbone. Next, magnesium-dependent phosphatidate phosphatase catalyzes the conversion of phosphatidic acid into diacylglycerol. Last, the enzyme diacylglycerol O-acyltransferase synthesizes triacylglycerol from diacylglycerol and a fatty acyl-CoA.

Reactions:
1. NADH + Dihydroxyacetone phosphate + Hydrogen Ion => NAD + Glycerol 3-phosphate; enzyme: Glycerol-3-phosphate dehydrogenase [NAD(+)], cytoplasmic (GPD1)
2. Tetradecanoyl-CoA + Glycerol 3-phosphate => Coenzyme A + LPA(14:0/0:0); enzyme: Dihydroxyacetone phosphate acyltransferase (GNPAT)
3. Transport: LPA(14:0/0:0) [Mitochondrial Outer Membrane] => LPA(14:0/0:0) [Endoplasmic Reticulum Membrane]
4. LPA(14:0/0:0) + Eicosatetraenoyl-CoA => Coenzyme A + PA(14:0/20:4(8Z,11Z,14Z,17Z)); enzyme: 1-acyl-sn-glycerol-3-phosphate acyltransferase alpha (AGPAT1)
5. Water + PA(14:0/20:4(8Z,11Z,14Z,17Z)) => DG(14:0/20:4(8Z,11Z,14Z,17Z)/0:0) + Phosphate; enzyme: Lipin 1 (LPIN1)
6. Nervonoyl-CoA + DG(14:0/20:4(8Z,11Z,14Z,17Z)/0:0) => Coenzyme A + TG(14:0/20:4(8Z,11Z,14Z,17Z)/24:1(15Z)); enzyme: Diacylglycerol O-acyltransferase 1 (DGAT1)

Linked pathways:
Glycolysis via Dihydroxyacetone phosphate

Proteins:
Glycerol-3-phosphate dehydrogenase [NAD(+)], cytoplasmic (GPD1, Q5EA88); Dihydroxyacetone phosphate acyltransferase (GNPAT, A4IF87); Lipin 1 (LPIN1, E1BPE8); Diacylglycerol O-acyltransferase 1 (DGAT1, Q8MK44); 1-acyl-sn-glycerol-3-phosphate acyltransferase alpha (AGPAT1, Q95JH2)

Metabolites:
Coenzyme A; DG(14:0/20:4(8Z,11Z,14Z,17Z)/0:0); Dihydroxyacetone phosphate; Eicosatetraenoyl-CoA; Glycerol 3-phosphate; Hydrogen Ion; LPA(14:0/0:0); NAD; NADH; Nervonoyl-CoA; PA(14:0/20:4(8Z,11Z,14Z,17Z)); Phosphate; TG(14:0/20:4(8Z,11Z,14Z,17Z)/24:1(15Z)); Tetradecanoyl-CoA; Water

References:
PMID 8944226, PMID 16305752, PMID 11860120, PMID 19393038, PMID 11827942, PMID 12077321

Pathway: De Novo Triacylglycerol Biosynthesis TG(14:0/20:4(8Z,11Z,14Z,17Z)/24:1(15Z)) (SMP0073031, PW074047)